filtered-Reactions.tbl (DriesClose/Validation-PaRMMoSaHN): TCA cycle VI (Helicobacter)
Organism: an organism or community that the file does not name
8 reactions and 2 genes.

1. citrate hydroxymutase, EC 4.2.1.3, 4.2.1.4
   Citrate ⇌ Isocitrate  (cytosol)
   Genes: NOEMGP_00490 or NOEMGP_01900

2. isocitrate hydro-lyase (cis-aconitate-forming), EC 4.2.1.3, 4.2.1.4
   Isocitrate ⇌ H2O + cis-Aconitate  (cytosol)
   Genes: NOEMGP_00490 or NOEMGP_01900

3. citrate hydro-lyase (cis-aconitate-forming), EC 4.2.1.3, 4.2.1.4
   Citrate ⇌ H2O + cis-Aconitate  (cytosol)
   Genes: NOEMGP_00490 or NOEMGP_01900

4. isocitrate hydro-lyase (cis-aconitate-forming), EC 4.2.1.3, 4.2.1.4
   D-threo-Isocitric acid ⇌ H2O + cis-Aconitate  (cytosol)
   Genes: NOEMGP_00490 or NOEMGP_01900

5. isocitrate hydro-lyase (cis-aconitate-forming), EC 4.2.1.3, 4.2.1.4
   D-erythro-Isocitric acid ⇌ H2O + cis-Aconitate  (cytosol)
   Genes: NOEMGP_00490 or NOEMGP_01900

6. citrate hydroxymutase, EC 4.2.1.3, 4.2.1.4
   Citrate ⇌ D-threo-Isocitric acid  (cytosol)
   Genes: NOEMGP_00490 or NOEMGP_01900

7. citrate hydroxymutase, EC 4.2.1.3, 4.2.1.4
   Citrate ⇌ D-erythro-Isocitric acid  (cytosol)
   Genes: NOEMGP_00490 or NOEMGP_01900

8. 2-oxoglutarate synthase, EC 1.2.7.3, 1.2.7.9
   CO2 + H+ + Succinyl-CoA + 2 Reducedferredoxin ⇌ 2-Oxoglutarate + CoA + 2 Oxidizedferredoxin  (cytosol)